One subsystem of Gut microbiome atlas model msp_0103, a genome-scale metabolic model of [Clostridium] innocuum (metagenomic species pangenome msp_0103): 4 reactions.
The model file names no subsystems; reactions are grouped by the subsystem or pathway that their identifiers have in BiGG, VMH, KEGG or MetaCyc, so a group may be only a fragment of its pathway.

1. dTDP-4-amino-4,6-dideoxy-D-glucose:2-oxoglutarate aminotransferase, EC 2.6.1.33
   2-Oxoglutarate + dTDP-4-amino-4,6-dideoxy-D-glucose → L-Glutamate + dTDP-4-oxo-6-deoxy-D-glucose  (cytosol)

2. rxn03807, EC 4.2.1.-, 4.2.1.159
   dTDP-4-oxo-6-deoxy-D-glucose → H2O + dTDP-3,4-dioxo-2,6-dideoxy-D-glucose  (cytosol)

3. dTDP-4-oxo-2,6-dideoxy-D-glucose:NADP+ 3-oxidoreductase, EC 1.1.1.-
   NADPH + H+ + dTDP-3,4-dioxo-2,6-dideoxy-D-glucose ⇌ NADP + dTDP-4-oxo-2,6-dideoxy-D-glucose  (cytosol)

4. rxn04290, EC 4.2.1.-
   dTDP-4-oxo-6-deoxy-D-glucose → H2O + H+ + dTDP 1-ester with (6R)-5,6-dihydro-4-hydroxy-6-methyl-5-oxo-2H-pyran  (cytosol)

Subsystem: Polyketide sugar unit biosynthesis